2702.176 (emmamglass/bacterialvaginosis_interactions): Glyoxylate and dicarboxylate metabolism
Organism: Gardnerella vaginalis
3 reactions and 4 genes.
The model file names no subsystems; reactions are grouped by the subsystem or pathway that their identifiers have in BiGG, VMH, KEGG or MetaCyc, so a group may be only a fragment of its pathway.
Identifiers like gvh:HMPREF9231_0751 are KEGG genes, often of other species, which seem to stand in for this genome's matching genes.

reaction | equation | compartment | EC | gene rule | PMID
rxn35247_c: Phosphoglycolate Phosphatase, Glyoxysomal | 2-Phosphoglycolate + H2O -> Glycolate + Phosphate | cytosol | 3.1.3.18 | gvh:HMPREF9231_0751 or cgy:CGLY_10085 | -
rxn01305_c: 1,2-Ethanediol:Nad+ Oxidoreductase | 1,2-Ethanediol + NAD <-> NADH + H+ + Glycolaldehyde | cytosol | 1.1.1.77 | gvh:HMPREF9231_0868 | -
rxn32194_c: Formyltetrahydrofolate Hydrolase | H2O + 10-Formyltetrahydrofolate <-> Formate + H+ + Tetrahydrofolate | cytosol | 3.5.1.10 | hae:halTADL_3051 | -

Genes: gvh:HMPREF9231_0751, cgy:CGLY_10085, gvh:HMPREF9231_0868, hae:halTADL_3051